filtered-Reactions.tbl (DriesClose/Validation-PaRMMoSaHN): NAD salvage pathway I (PNC VI cycle)
Organism: an organism or community that the file does not name
6 reactions and 4 genes.

1. ATP:nicotinamide-nucleotide adenylyltransferase, EC 2.7.7.18
   ATP + Nicotinamide ribonucleotide <-> PPi + NAD  (cytosol)
   Genes: EABAIN_05880

2. Nicotinamide amidohydrolase, EC 3.5.1.19
   H2O + Nicotinamide -> NH3 + Niacin  (cytosol)
   Genes: EABAIN_00990

3. Nicotinate D-ribonucleotide:diphosphate phosphoribosyltransferase, EC 6.3.4.21, 2.4.2.11
   PRPP + Niacin -> PPi + Nicotinate ribonucleotide  (cytosol)
   Genes: EABAIN_05890

4. ATP:nicotinamide-nucleotide adenylyltransferase, EC 2.7.7.18
   ATP + Nicotinate ribonucleotide <-> PPi + Deamido-NAD  (cytosol)
   Genes: EABAIN_05880

5. deamido-NAD+:ammonia ligase (AMP-forming), EC 6.3.1.5
   ATP + NH3 + Deamido-NAD -> PPi + 2 H+ + NAD + AMP  (cytosol)
   Genes: EABAIN_05900

6. nicotinic acid mononucleotide pyrophosphorylase, EC 6.3.4.21, 2.4.2.11
   H2O + ATP + PRPP + Niacin -> PPi + Phosphate + H+ + ADP + Nicotinate ribonucleotide  (cytosol)
   Genes: EABAIN_05890

Genes: EABAIN_05880, EABAIN_05900, EABAIN_00990, EABAIN_05890